Model Exported from COBRA Toolbox (hongzhonglu/yeast_GEM_multi_omics_analysis): Transport [m, mm]
Organism: Saccharomyces cerevisiae S288C
5 reactions and 3 genes.

1. H+ transport, mitochondrion-mitochondrial membrane (r_3957)
   H+ (s_0799) <-> H+ (s_3094)  (cytoplasm)

2. glycerol 3-phosphate transport, mitochondrion-mitochondrial membrane (r_3958)
   glycerol 3-phosphate (s_0770) <-> glycerol 3-phosphate (s_3218)  (cytoplasm)

3. CTP transport, mitochondrion-mitochondrial membrane (r_3960)
   CTP (s_0541) <-> CTP (s_3093)  (cytoplasm)
   Genes: RIM2 [YBR192W]

4. phosphate transport, mitochondrion-mitochondrial membrane (r_3961)
   phosphate (s_1326) <-> phosphate (s_3228)  (cytoplasm)
   Genes: PIC2 [YER053C] or MIR1 [YJR077C]

5. diphosphate transport, mitochondrion-mitochondrial membrane (r_3962)
   diphosphate (s_0636) <-> diphosphate (s_3095)  (cytoplasm)

Genes: RIM2, PIC2, MIR1